Folate Metabolism in Escherichia coli (genome 562.53992)
Subsystem of BiGGr 562_53992, a genome-scale metabolic model of Escherichia coli (genome 562.53992). It holds 7 reactions and 8 genes.
The model file names no subsystems; reactions are grouped by the subsystem or pathway that their identifiers have in BiGG, VMH, KEGG or MetaCyc, so a group may be only a fragment of its pathway.

1. Glycolaldehyde dehydrogenase, EC 1.2.1.21
   (Z)-1,2-ethenediol + H2O + NAD(1-) → glycolate + 2 hydron + NADH(2-)  (cytosol)
   Genes: MKKCJAIF_04459

2. methenyltetrahydrofolate cyclohydrolase, EC 1.5.1.15, 3.5.4.9
   H2O + (6R)-5,10-methenyltetrahydrofolate ⇌ (6R)-10-formyltetrahydrofolate(2-) + hydron  (cytosol)
   Genes: MKKCJAIF_03221

3. formyltetrahydrofolate deformylase, EC 3.5.1.10
   (6R)-10-formyltetrahydrofolate(2-) + H2O → formate + hydron + (6S)-5,6,7,8-tetrahydrofolate(2-)  (cytosol)
   Genes: MKKCJAIF_04238

4. formate-tetrahydrofolate ligase, EC 6.3.4.3
   ATP(4-) + formate + (6S)-5,6,7,8-tetrahydrofolate(2-) → (6R)-10-formyltetrahydrofolate(2-) + ADP(3-) + phosphate  (cytosol)

5. Glycine Cleavage System, EC 1.4.4.2, 1.8.1.4, 2.1.2.10
   glycine + NAD(1-) + (6S)-5,6,7,8-tetrahydrofolate(2-) → CO2 + (6R)-5,10-methylenetetrahydrofolate(2-) + NADH(2-) + ammonium  (cytosol)
   Genes: MKKCJAIF_01032 and MKKCJAIF_01031 and MKKCJAIF_02746 and MKKCJAIF_01033

6. methylenetetrahydrofolate dehydrogenase (NADP), EC 1.5.1.5
   (6R)-5,10-methylenetetrahydrofolate(2-) + NADP(3-) ⇌ (6R)-5,10-methenyltetrahydrofolate + NADPH(4-)  (cytosol)
   Genes: MKKCJAIF_03221

7. Aminomethyltransferase, EC 2.1.2.10
   H2O + (6R)-5,10-methenyltetrahydrofolate → (6S)-5-formyltetrahydrofolate(2-) + hydron  (cytosol)
   Genes: MKKCJAIF_00654

Genes: MKKCJAIF_04238, MKKCJAIF_01032, MKKCJAIF_01031, MKKCJAIF_02746, MKKCJAIF_01033, MKKCJAIF_03221, MKKCJAIF_04459, MKKCJAIF_00654